One subsystem of 1261065.4 (emmamglass/Gardnerella_Pangenome), a genome-scale metabolic model of Gardnerella vaginalis JCP8070: 5 reactions and 5 genes.
The model file names no subsystems; reactions are grouped by the subsystem or pathway that their identifiers have in BiGG, VMH, KEGG or MetaCyc, so a group may be only a fragment of its pathway.
Identifiers like gvh:HMPREF9231_1244 are KEGG genes, often of other species, which seem to stand in for this genome's matching genes.

1. 1.1.1.8-RXN, EC 1.1.1.94
   NAD + Glycerol-3-phosphate ⇌ NADH + H+ + Glycerone-phosphate  (cytosol)
   Genes: gvh:HMPREF9231_1244

2. Glycerol-3-Phosphate Dehydrogenase (Nad(P)+)-(Nadp), EC 1.1.1.94
   NADP + Glycerol-3-phosphate ⇌ NADPH + H+ + Glycerone-phosphate  (cytosol)
   Genes: gvh:HMPREF9231_1244

3. CTP:phosphatidate cytidyltransferase, EC 2.7.7.41
   CTP + 1,2-diacyl-sn-glycerol 3-phosphate ⇌ PPi + CDP-diacylglycerol  (cytosol)
   Genes: gvg:HMPREF0421_20811

4. CDPdiacylglycerol:sn-glycerol-3-phosphate 3-phosphatidyltransferase, EC 2.7.8.5
   CDP-diacylglycerol + Glycerol-3-phosphate ⇌ Phosphatidylglycerophosphate + CMP + H+  (cytosol)
   Genes: gvg:HMPREF0421_20870 or gvh:HMPREF9231_0710

5. Cdp-Diacylglycerol:Phosphatidylglycerol 3-Phosphatidyltransferase, EC 2.7.8.-
   Phosphatidylglycerol + CDP-diacylglycerol ⇌ Cardiolipin + CMP + H+  (cytosol)
   Genes: gvg:HMPREF0421_20814

Subsystem: Glycerophospholipid metabolism